One subsystem of The Consensus Genome-Scale Metabolic Model of Yeast (hongzhonglu/digital_cell_course), a genome-scale metabolic model of Saccharomyces cerevisiae S288C: 10 reactions and 23 genes.

- UDP-D-glucose [cytoplasm] → (1->3)-beta-D-glucan [cell envelope] + H+ [cytoplasm] + UDP [cytoplasm]. 1,3-beta-glucan synthase (EC 2.4.1.34), encoded by (RHO1 [YPR165W] and FKS1 [YLR342W]) or (RHO1 [YPR165W] and GSC2 [YGR032W]) or (RHO1 [YPR165W] and FKS3 [YMR306W]). PMID 7649185. MetaNetX ID curated (PR #220)
- UDP-D-glucose [cytoplasm] → (1->6)-beta-D-glucan [cell envelope] + H+ [cytoplasm] + UDP [cytoplasm]. 1,6-beta-glucan synthase, encoded by SKN1 [YGR143W] or KRE6 [YPR159W]. PMID 8321211.
- H2O + trehalose → 2 D-glucose in the vacuole. alpha,alpha-trehalase (EC 3.2.1.28), encoded by ATH1 [YPR026W] or NTH2 [YBR001C].
- D-glucose 6-phosphate + UDP-D-glucose → alpha,alpha-trehalose 6-phosphate + H+ + UDP in the cytoplasm. alpha,alpha-trehalose-phosphate synthase (UDP-forming) (EC 2.4.1.15, 3.1.3.12), encoded by (TPS1 [YBR126C] and TPS2 [YDR074W] and TSL1 [YML100W]) or (TPS1 [YBR126C] and TPS2 [YDR074W] and TPS3 [YMR261C]). PMID 21623372. MetaNetX ID curated (PR #220)
- alpha,alpha-trehalose 6-phosphate + H2O → phosphate + trehalose in the cytoplasm. trehalose-phosphatase (EC 2.4.1.15, 3.1.3.12), encoded by (TPS1 [YBR126C] and TPS2 [YDR074W] and TSL1 [YML100W]) or (TPS1 [YBR126C] and TPS2 [YDR074W] and TPS3 [YMR261C]). PMID 21623372.
- H2O + trehalose → 2 D-glucose in the cytoplasm. alpha,alpha-trehalase (EC 3.2.1.28), encoded by NTH1 [YDR001C]. PMID 8764988.
- (1->3)-beta-D-glucan + H2O → D-glucose in the extracellular. exo-1,3-beta-glucan glucohydrase (EC 3.2.1.58, 3.2.1.6), encoded by EXG2 [YDR261C] or BGL2 [YGR282C] or EXG1 [YLR300W] or DSE4 [YNR067C] or SPR1 [YOR190W]. PMID 8458852.
- UDP-D-glucose → glycogen + H+ + UDP in the cytoplasm. glycogen (starch) synthase (EC 2.4.1.11, 2.4.1.186), encoded by (GSY1 [YFR015C] and GLG2 [YJL137C]) or (GSY1 [YFR015C] and GLG1 [YKR058W]) or (GLG2 [YJL137C] and GSY2 [YLR258W]) or (GLG1 [YKR058W] and GSY2 [YLR258W]). PMID 8900126. MetaNetX ID curated (PR #220) | model.S(610,399) curated (PR #222)
- glycogen + H2O → D-glucose in the cytoplasm. glucan 1,4-alpha-glucosidase (EC 2.4.1.25, 3.2.1.33), encoded by GDB1 [YPR184W]. PMID 11094287.
- H2O + 6-O-alpha-D-glucopyranosyl-D-fructofuranose → D-fructose + D-glucose in the cytoplasm. alpha-glucosidase (EC 3.2.1.20), no gene assigned. added after the Biolog update (PR #149); sabiork:11700;6-O-alpha-D-glucopyranosyl-D-fructofuranose_C Source

Subsystem: Starch and sucrose metabolism